Path2Models BMID000000142826: genome-scale metabolic model of Enterococcus faecalis (strain 62)
Generated automatically from KEGG and MetaCyc with the SuBliMinaL Toolbox for the Path2Models project (PMID 24180668). The file also holds 743 placeholder transport steps without genes, one for each metabolite, which are not listed.

The model has 701 reactions, 1429 metabolites and 536 genes. Metabolites by compartment: intracellular 699, extracellular 697, biomass 33.
The model assigns no subsystems; reactions are grouped by the KEGG pathway of their KEGG reaction, so a group may be only a fragment of its pathway. Arrows are two-way because the pipeline did not curate directions.

Subsystems (reactions, genes):
- Purine metabolism: 73, 72
- Pyrimidine metabolism: 67, 48
- Fatty acid biosynthesis: 42, 15
- Glycolysis / Gluconeogenesis: 38, 51
- Amino sugar and nucleotide sugar metabolism: 31, 68
- Pentose phosphate pathway: 26, 28
- Pyruvate metabolism: 26, 34
- Galactose metabolism: 25, 38
- Aminoacyl-tRNA biosynthesis: 25, 30
- Arginine and proline metabolism: 24, 27
- Alanine, aspartate and glutamate metabolism: 22, 19
- One carbon pool by folate: 20, 10
- Cysteine and methionine metabolism: 20, 20
- Folate biosynthesis: 19, 9
- Methane metabolism: 18, 27
- Fructose and mannose metabolism: 18, 59
- Starch and sucrose metabolism: 18, 18
- Valine, leucine and isoleucine degradation: 18, 12
- Pantothenate and CoA biosynthesis: 18, 16
- Peptidoglycan biosynthesis: 17, 14
- Reactions with no subsystem: 16, 24
- Terpenoid backbone biosynthesis: 16, 15
- Carbon fixation in photosynthetic organisms: 15, 15
- Carbon fixation pathways in prokaryotes: 15, 29
- Lysine biosynthesis: 15, 13
- Glycine, serine and threonine metabolism: 14, 21
- Glycerophospholipid metabolism: 14, 15
- Citrate cycle (TCA cycle): 13, 19
- Phenylalanine, tyrosine and tryptophan biosynthesis: 13, 9
- Glyoxylate and dicarboxylate metabolism: 11, 17
- Glycerolipid metabolism: 11, 10
- Butanoate metabolism: 10, 16
- Selenocompound metabolism: 10, 13
- Thiamine metabolism: 10, 9
- Biotin metabolism: 10, 9
- Pentose and glucuronate interconversions: 9, 9
- Valine, leucine and isoleucine biosynthesis: 9, 3
- Nicotinate and nicotinamide metabolism: 9, 6
- Ubiquinone and other terpenoid-quinone biosynthesis: 8, 7
- Cyanoamino acid metabolism: 8, 3
- Nitrogen metabolism: 8, 8
- Propanoate metabolism: 7, 11
- Streptomycin biosynthesis: 7, 7
- Vitamin B6 metabolism: 7, 3
- D-Glutamine and D-glutamate metabolism: 6, 6
- Ascorbate and aldarate metabolism: 5, 11
- Biosynthesis of unsaturated fatty acids: 5, 9
- Inositol phosphate metabolism: 4, 3
- Glutathione metabolism: 4, 5
- Taurine and hypotaurine metabolism: 4, 5
- Polyketide sugar unit biosynthesis: 4, 4
- Porphyrin and chlorophyll metabolism: 4, 3
- Fatty acid degradation: 3, 2
- Benzoate degradation: 3, 3
- Tryptophan metabolism: 3, 4
- beta-Alanine metabolism: 3, 3
- Glucosinolate biosynthesis: 3, 2
- D-Alanine metabolism: 3, 4
- Chloroalkane and chloroalkene degradation: 3, 2
- Aminobenzoate degradation: 3, 4
- Riboflavin metabolism: 3, 1
- Synthesis and degradation of ketone bodies: 2, 2
- Sulfur metabolism: 2, 3
- C5-Branched dibasic acid metabolism: 2, 2
- Dioxin degradation: 2, 2
- Phenylalanine metabolism: 2, 3
- Xylene degradation: 2, 2
- Phosphonate and phosphinate metabolism: 2, 2
- Naphthalene degradation: 2, 1
- Styrene degradation: 2, 2
- Lipoic acid metabolism: 2, 2
- Primary bile acid biosynthesis: 2, 2
- Glycosphingolipid biosynthesis - ganglio series: 2, 1
- Glycosaminoglycan degradation: 2, 1
- Fatty acid elongation: 1, 1
- Lysine degradation: 1, 1
- Biosynthesis of siderophore group nonribosomal peptides: 1, 1
- Novobiocin biosynthesis: 1, 1
- Butirosin and neomycin biosynthesis: 1, 1
- Biosynthesis of vancomycin group antibiotics: 1, 1
- Tetracycline biosynthesis: 1, 4
- Aflatoxin biosynthesis: 1, 4
- Chlorocyclohexane and chlorobenzene degradation: 1, 1
- Tyrosine metabolism: 1, 1
- Zeatin biosynthesis: 1, 1
- Phenylpropanoid biosynthesis: 1, 1
- Biosynthesis of ansamycins: 1, 1

Biomass reaction BIOMASS_REACTION: glycine + L-tyrosine zwitterion + L-aspartate(1-) + L-lysinium(1+) + L-threonine zwitterion + L-isoleucine zwitterion + L-leucine zwitterion + L-valine zwitterion + L-argininium(1+) + L-asparagine zwitterion + glutamate(1-) + L-glutamine zwitterion + L-proline + L-histidine zwitterion + L-alanine zwitterion + L-serine + L-cysteine zwitterion + L-methionine zwitterion + L-phenylalanine + L-tryptophan zwitterion + AMP + GMP(3-) + CMP + UMP(2-) + dAMP + dGMP(2-) + dCMP(2-) + dTMP + glycogen + ATP => ADP + phosphate + biomass